4_Group3_ENRICHMENT (AuReMe/MeneVal): Pentose and glucuronate interconversions
Organism: an organism or community that the file does not name
4 reactions and 4 genes.
The model file names no subsystems; reactions are grouped by the subsystem or pathway that their identifiers have in BiGG, VMH, KEGG or MetaCyc, so a group may be only a fragment of its pathway.

reaction | equation | compartment | EC | gene rule | PMID
3-Dehydro-L-gulonate:NAD+ 2-oxidoreductase | NAD(P)+ + 3-dehydro-L-gulonate ⇌ NAD(P)H + 2,3-didehydro-L-gulonate + H+ | cytosol | - | c4396 | -
L-ribulokinase | ribulose + ATP ⇌ L(or D)-ribulose 5-phosphate + H+ + ADP | cytosol | - | c0075 | -
L-Arabitol:NAD+ 1-oxidoreductase | NAD+ + L-arabinitol ⇌ H+ + NADH + aldehydo-L-arabinose | cytosol | - | c0244 | -
Putative exopolygalacturonate lyase | a homogalacturonan → a homogalacturonan + 4-(4-deoxy-α-D-galact-4-enuronosyl)-D-galacturonate | cytosol | - | c0323 | -